Fructose and mannose metabolism in Propionibacterium freudenreichii
Subsystem of 1744.0 (lanl/friendlyNets), a genome-scale metabolic model of Propionibacterium freudenreichii. It holds 4 reactions and 3 genes.
The model file names no subsystems; reactions are grouped by the subsystem or pathway that their identifiers have in BiGG, VMH, KEGG or MetaCyc, so a group may be only a fragment of its pathway.

- D-fructose-1-phosphate ⇌ D-Glyceraldehyde + Glycerone-phosphate in the cytosol. D-Fructose 1-phosphate D-glyceraldehyde-3-phosphate-lyase (EC 4.1.2.13), encoded by WP_048735420.1.
- D-mannose-6-phosphate ⇌ D-Mannose1-phosphate in the cytosol. D-Mannose 6-phosphate 1,6-phosphomutase (EC 5.4.2.8), encoded by WP_013160656.1.
- D-Mannose1-phosphate + GTP → GDP-mannose + PPi in the cytosol. GTP:alpha-D-mannose-1-phosphate guanylyltransferase (EC 2.7.7.13), encoded by WP_013160649.1.
- GDP + D-Mannose1-phosphate → Phosphate + GDP-mannose in the cytosol. GDP:D-mannose-1-phosphate guanylyltransferase (EC 2.7.7.22), encoded by WP_013160649.1.

Genes: WP_013160649.1, WP_048735420.1, WP_013160656.1